One subsystem of OptFlux repository model iJN746, a genome-scale metabolic model of Pseudomonas putida KT2440: 25 reactions and 42 genes.

1. choline transport via proton symport (periplasm)
   Choline [periplasm] + H+ [periplasm] => Choline [cytoplasm] + H+ [cytoplasm]
   Genes: PP_5061

2. choline dehydrogenase, EC 1.1.1, 1.1.1.1
   Choline + Nicotinamide adenine dinucleotide => Betaine aldehyde + H+ + Nicotinamide adenine dinucleotide - reduced  (cytoplasm)
   Genes: PP_5064

3. betaine-aldehyde dehydrogenase, EC 1.2.1.8
   Betaine aldehyde + H2O + Nicotinamide adenine dinucleotide => Glycine betaine + 2 H+ + Nicotinamide adenine dinucleotide - reduced  (cytoplasm)
   Genes: PP_5063

4. betaine-homocysteine S-methyltransferase, EC 2.1.1.5
   Glycine betaine + L-Homocysteine => N,N-Dimethylglycine + L-Methionine  (cytoplasm)

5. dimethylglycine dehydrogenase
   N,N-Dimethylglycine + Flavin adenine dinucleotide oxidized + H2O <=> Flavin adenine dinucleotide reduced + Formaldehyde + Sarcosine  (cytoplasm)

6. sarcosine oxidase, EC 1.5.3.1
   H2O + O2 + Sarcosine => Formaldehyde + Glycine + Hydrogen peroxide  (cytoplasm)
   Genes: PP_0323 and PP_0324 and PP_0325 and PP_0326

7. glycine hydroxymethyltransferase, reversible, EC 2.1.2.1
   L-Serine + 5,6,7,8-Tetrahydrofolate <=> Glycine + H2O + 5,10-Methylenetetrahydrofolate  (cytoplasm)
   Genes: PP_0322 or PP_0671

8. Glycine Cleavage System, EC 1.4.4.2, 1.8.1.4, 2.1.2.10
   Glycine + Nicotinamide adenine dinucleotide + 5,6,7,8-Tetrahydrofolate => CO2 + 5,10-Methylenetetrahydrofolate + Nicotinamide adenine dinucleotide - reduced + Ammonium  (cytoplasm)
   Genes: (PP_0989 and PP_0988 and PP_0986 and PP_4187) or (PP_5193 and PP_5192 and PP_5194 and PP_4187)

9. Glycyl-tRNA synthetase, EC 6.1.1.14
   ATP + Glycine + tRNA(Gly) => AMP + Glycyl-tRNA(Gly) + Diphosphate  (cytoplasm)
   Genes: PP_0060 and PP_0061

10. Threonine Aldolase
   L-Threonine <=> Acetaldehyde + Glycine  (cytoplasm)
   Genes: PP_0321

11. Choline sulfate ABC transporter
   ATP [cytoplasm] + H2O [cytoplasm] + Choline sulfate [periplasm] => ADP [cytoplasm] + Choline sulfate [cytoplasm] + H+ [cytoplasm] + Phosphate [cytoplasm]
   Genes: (PP_0075 and PP_0076) or (PP_0868 and (PP_0869 or PP_0871) and PP_0870)

12. choline sulphatase, EC 3.1.6.6
   Choline sulfate + H2O => Choline + H+ + Sulfate  (cytoplasm)
   Genes: PP_0077

13. glycerate dehydrogenase
   H+ + Hydroxypyruvate + Nicotinamide adenine dinucleotide - reduced <=> (R)-Glycerate + Nicotinamide adenine dinucleotide  (cytoplasm)
   Genes: PP_0762

14. glycerate kinase, EC 2.7.1.31
   ATP + (R)-Glycerate => 3-Phospho-D-glycerate + ADP + H+  (cytoplasm)
   Genes: PP_3178

15. phosphoglycerate dehydrogenase reversible
   3-Phospho-D-glycerate + Nicotinamide adenine dinucleotide <=> 3-Phosphohydroxypyruvate + H+ + Nicotinamide adenine dinucleotide - reduced  (cytoplasm)
   Genes: PP_5155

16. phosphoserine transaminase reversible
   3-Phosphohydroxypyruvate + L-Glutamate <=> 2-Oxoglutarate + O-Phospho-L-serine  (cytoplasm)
   Genes: PP_1768

17. DABA aminotransferase, EC 2.6.1.76
   L-2,4-Diaminobutanoate + 2-Oxoglutarate + 2 H+ <=> L-Aspartate 4-semialdehyde + L-Glutamate  (cytoplasm)
   Genes: PP_2800 or PP_4223

18. phosphoserine phosphatase (L-serine), EC 3.1.3.3
   H2O + O-Phospho-L-serine => Phosphate + L-Serine  (cytoplasm)
   Genes: PP_4909

19. L-serine deaminase (rev)
   L-Serine <=> Ammonium + Pyruvate  (cytoplasm)
   Genes: PP_0297 or PP_0987 or PP_3144

20. L-serine ammonia-lyase, EC 4.3.1.15, 4.3.1.17, 4.3.1.19
   L-Serine <=> H+ + Ammonia + Pyruvate  (cytoplasm)
   Genes: PP_3446 or PP_5149

21. Seryl-tRNA synthetase, EC 6.1.1.11
   ATP + L-Serine + tRNA(Ser) => AMP + Diphosphate + L-Seryl-tRNA(Ser)  (cytoplasm)
   Genes: PP_4000

22. homoserine kinase, EC 2.7.1.39
   ATP + L-Homoserine => ADP + H+ + O-Phospho-L-homoserine  (cytoplasm)
   Genes: PP_0121

23. threonine synthase, EC 4.2.3.1
   H2O + O-Phospho-L-homoserine => Phosphate + L-Threonine  (cytoplasm)
   Genes: PP_1471

24. L-threonine deaminase, EC 4.3.1.19
   L-Threonine => 2-Oxobutanoate + Ammonium  (cytoplasm)
   Genes: PP_3446 or PP_5149

25. Threonyl-tRNA synthetase, EC 6.1.1.3
   ATP + L-Threonine + tRNA(Thr) => AMP + Diphosphate + L-Threonyl-tRNA(Thr)  (cytoplasm)
   Genes: PP_2465

Subsystem: Glycine, Serine and threonine metabolism